One subsystem of Path2Models BMID000000141601, a genome-scale metabolic model of Fluviicola taffensis (strain DSM 16823 / RW262 / RW262): 40 reactions and 48 genes.
The model assigns no subsystems; reactions are grouped by the KEGG pathway of their KEGG reaction, so a group may be only a fragment of its pathway. Arrows are two-way because the pipeline did not curate directions.

reaction | equation | compartment | EC | gene rule | PMID
UDP-glucose 4-epimerase | UDP-D-glucose(2-) <-> UDP-alpha-D-galactose | intracellular | 5.1.3.2 | Fluta_0718 or Fluta_1884 or Fluta_2174 or MetaCyc_GHMH_1911_MONOMER | -
UDP-glucose:alpha-D-galactose-1-phosphate uridylyltransferase | alpha-D-galactose 1-phosphate(2-) + UDP-D-glucose(2-) <-> alpha-D-glucose 1-phosphate(2-) + UDP-alpha-D-galactose | intracellular | 2.7.7.12 | - | -
alpha-D-Glucose 1-phosphate 1,6-phosphomutase | alpha-D-glucose 6-phosphate(2-) <-> alpha-D-glucose 1-phosphate(2-) | intracellular | 5.4.2.10, 5.4.2.2, 5.4.2.5, 5.4.2.6, 5.4.2.8 | - | -
Phosphoenolpyruvate:UDP-N-acetyl-D-glucosamine 1-carboxyvinyl-transferase | UDP-N-acetyl-alpha-D-glucosamine(2-) + phosphoenolpyruvate <-> UDP-N-acetyl-3-O-(1-carboxylatovinyl)-alpha-D-glucosamine + phosphate | intracellular | 2.5.1.7 | Fluta_0051 or MetaCyc_GHMH_397_MONOMER or MetaCyc_GHMH_51_MONOMER | -
UDP-N-acetylmuramate:NADP+ oxidoreductase | H(+) + NADH(2-) + UDP-N-acetyl-3-O-(1-carboxylatovinyl)-alpha-D-glucosamine <-> UDP-N-acetyl-alpha-D-muramate + NAD(+) | intracellular | 1.1.1.158 | Fluta_2513 | -
UDP-glucose:NAD+ 6-oxidoreductase | H2O + UDP-D-glucose(2-) + 2 NAD(+) <-> 3 H(+) + 2 NADH(2-) + UDP-alpha-D-glucuronate(3-) | intracellular | 1.1.1.22 | Fluta_2059 or MetaCyc_GHMH_69_MONOMER or MetaCyc_GHMH_2086_MONOMER | -
R06894 | H2O + 2 NAD(+) + UDP-N-acetyl-alpha-D-galactosamine <-> 2 H(+) + H(+) + 2 NADH(2-) + UDP-N-2-acetamido-2-deoxy-alpha-D-glucuronate | intracellular | 1.1.1.- | Fluta_2063 | -
GDP-D-mannose:NAD+ 6-oxidoreductase | H2O + 2 NAD(+) + GDP-alpha-D-mannose <-> 3 H(+) + 2 NADH(2-) + GDP-D-mannuronate | intracellular | 1.1.1.132 | MetaCyc_GHMH_69_MONOMER | -
UDP-D-glucuronate carboxy-lyase (UDP-D-xylose-forming) | H(+) + UDP-alpha-D-glucuronate(3-) <-> CO(2) + UDP-alpha-D-xylose | intracellular | 4.1.1.35 | MetaCyc_GHMH_746_MONOMER or MetaCyc_GHMH_2087_MONOMER | -
UDP-N-acetylmuramate:NADP+ oxidoreductase | H(+) + UDP-N-acetyl-3-O-(1-carboxylatovinyl)-alpha-D-glucosamine + NADPH <-> NADP(+) + UDP-N-acetyl-alpha-D-muramate | intracellular | 1.1.1.158 | Fluta_2513 or MetaCyc_GHMH_2554_MONOMER | -
N-acetylmuramate 6-phosphate hydro-lyase (N-acetyl-D-glucosamine 6-phosphate forming) | (R)-lactate + N-acetyl-D-glucosamine 6-phosphate <-> N-acetyl-beta-muramate 6-phosphate + H2O | intracellular | 4.2.1.126 | Fluta_3269 or MetaCyc_GHMH_3314_MONOMER | -
CDP-3,6-dideoxy-D-glucose 2-epimerase | CDP-3,6-dideoxy-D-mannose(2-) <-> CDP-3,6-dideoxy-D-glucose(2-) | intracellular | 5.1.3.10 | Fluta_0213 | -
chitobiose N-acetylglucosaminohydrolase | N,N'-diacetylchitobiose + H2O <-> 2 N-acetyl-D-glucosamine | intracellular | 3.2.1.52 | Fluta_1326 or MetaCyc_GHMH_1348_MONOMER or MetaCyc_GHMH_3578_MONOMER | -
acetyl-CoA:UDP-2-acetamido-3-amino-2,3-dideoxy-alpha-D-glucuronate 3-N-acetyltransferase | H(+) + CoA + UDP-2,3-diacetamido-2,3-dideoxy-alpha-D-glucuronate <-> acetyl-CoA(4-) + UDP-2-acetamido-3-amino-2,3-dideoxy-alpha-D-glucuronate | intracellular | 2.3.1.201, 2.3.1.- | Fluta_2061 | -
acetyl-CoA:UDP-4-amino-4,6-dideoxy-N-acetyl-beta-L-altrosamine 4-N-acetyltransferase | H(+) + CoA + UDP-2,4-diacetamido-2,4,6-trideoxy-beta-L-altrose <-> acetyl-CoA(4-) + UDP-4-amino-4,6-dideoxy-N-acetyl-beta-L-altrosamine | intracellular | 2.3.1.202 | - | -
UDP-4-amino-4,6-dideoxy-N-acetyl-beta-L-altrosamine:2-oxoglutarate aminotransferase | 2-oxoglutarate + UDP-4-amino-4,6-dideoxy-N-acetyl-beta-L-altrosamine <-> UDP-2-acetamido-2,6-dideoxy-beta-L-arabino-hex-4-ulose + L-glutamate | intracellular | 2.6.1.92 | MetaCyc_GHMH_221_MONOMER | -
UDP-N-acetylglucosamine hydro-lyase (inverting; UDP-2-acetamido-2,6-dideoxy-beta-L-arabino-hexos-4-ulose-forming) | UDP-N-acetyl-alpha-D-glucosamine(2-) <-> UDP-2-acetamido-2,6-dideoxy-beta-L-arabino-hex-4-ulose + H2O | intracellular | 4.2.1.115 | MetaCyc_GHMH_220_MONOMER | -
L-glutamine:D-fructose-6-phosphate isomerase (deaminating) | L-glutamine zwitterion + beta-D-fructofuranose 6-phosphate(2-) <-> 2-ammonio-2-deoxy-D-glucopyranose 6-phosphate(1-) + L-glutamate | intracellular | 2.6.1.16 | Fluta_0895 or Fluta_1832 or MetaCyc_GHMH_912_MONOMER | -
D-glucosamine-6-phosphate aminohydrolase (ketol isomerizing) | H2O + 2-ammonio-2-deoxy-D-glucopyranose 6-phosphate(1-) <-> NH4(+) + beta-D-fructofuranose 6-phosphate(2-) | intracellular | 3.5.99.6 | Fluta_1832 or Fluta_0895 | -
alpha-D-Glucose 6-phosphate ketol-isomerase | beta-D-fructofuranose 6-phosphate(2-) <-> alpha-D-glucose 6-phosphate(2-) | intracellular | 5.3.1.9 | Fluta_0475 or Fluta_1653 | -
ATP:alpha-D-glucose 6-phosphotransferase | H(+) + alpha-D-glucose 6-phosphate(2-) + ADP <-> ATP + alpha-D-glucose | intracellular | 2.7.1.1, 2.7.1.2 | Fluta_3979 | -
Polyphosphate:D-glucose 6-phosphotransferase | an oligophosphate + alpha-D-glucose <-> an oligophosphate + alpha-D-glucose 6-phosphate(2-) | intracellular | 2.7.1.63 | Fluta_3979 | -
D-mannose-6-phosphate aldose-ketose-isomerase | beta-D-fructofuranose 6-phosphate(2-) <-> D-mannopyranose 6-phosphate(2-) | intracellular | 5.3.1.8 | Fluta_1653 or MetaCyc_GHMH_1678_MONOMER | -
D-mannose 6-phosphate 1,6-phosphomutase | alpha-D-mannose 1-phosphate(2-) <-> D-mannopyranose 6-phosphate(2-) | intracellular | 5.4.2.8 | Fluta_0013 | -
D-Glucosamine 1-phosphate 1,6-phosphomutase | alpha-D-glucosamine 1-phosphate(1-) <-> 2-ammonio-2-deoxy-D-glucopyranose 6-phosphate(1-) | intracellular | 5.4.2.10, 5.4.2.2 | MetaCyc_GHMH_13_MONOMER or MetaCyc_GHMH_4117_MONOMER | -
Acetyl-CoA:D-glucosamine-1-phosphate N-acetyltransferase | H(+) + CoA + N-acetyl-alpha-D-glucosamine 1-phosphate(2-) <-> acetyl-CoA(4-) + alpha-D-glucosamine 1-phosphate(1-) | intracellular | 2.3.1.157 | MetaCyc_GHMH_1659_MONOMER | -
2,3-diacetamido-2,3-dideoxy-alpha-D-glucuronate 2-epimerase | UDP-2,3-diacetamido-2,3-dideoxy-alpha-D-glucuronate <-> UDP-2,3-diacetamido-2,3-dideoxy-alpha-D-mannuronate | intracellular | 5.1.3.23 | Fluta_2189 | -
phosphoenolpyruvate:N-acetyl-D-mannosamine-6-phosphate C-(1-carboxyvinyl)transferase (phosphate-hydrolysing, 2-carboxy-2-oxoethyl-forming) | N-acetyl-D-mannosamine-6-phosphate + H2O + phosphoenolpyruvate <-> N-acetylneuraminate-9-phosphate + phosphate | intracellular | 2.5.1.56, 2.5.1.57 | Fluta_2184 | -
UDP-2,4-bis(acetamido)-2,4,6-trideoxy-beta-L-altropyranose hydrolase | H2O + UDP-2,4-diacetamido-2,4,6-trideoxy-beta-L-altrose <-> H(+) + UDP + 2,4-diacetamido-2,4,6-trideoxy-beta-L-altrose | intracellular | 3.6.1.57 | MetaCyc_GHMH_222_MONOMER | -
phosphoenolpyruvate:2,4-bis(acetylamino)-2,4,6-trideoxy-beta-L-altropyranose transferase (phosphate-hydrolysing, 2,7-acetylamino-transfering, 2-carboxy-2-oxoethyl-forming) | H2O + 2,4-diacetamido-2,4,6-trideoxy-beta-L-altrose + phosphoenolpyruvate <-> pseudaminate + phosphate | intracellular | 2.5.1.97 | Fluta_0224 or MetaCyc_GHMH_227_MONOMER | -
CTP:pseudaminate cytidylyltransferase | H(+) + diphosphate(3-) + CMP-pseudaminate <-> pseudaminate + CTP(3-) | intracellular | 2.7.7.81, 2.7.7.- | MetaCyc_GHMH_222_MONOMER | -
CTP:N-acetylneuraminate cytidylyltransferase | H(+) + diphosphate(3-) + CMP-N-acetyl-beta-neuraminate <-> N-acetylneuraminate + CTP(3-) | intracellular | 2.7.7.43 | Fluta_0219 or Fluta_2180 | -
phosphoenolpyruvate:N-acetyl-D-mannosamine C-(1-carboxyvinyl)transferase (phosphate-hydrolysing, 2-carboxy-2-oxoethyl-forming) | H2O + N-acetyl-alpha-D-mannosamine + phosphoenolpyruvate <-> N-acetylneuraminate + phosphate | intracellular | 2.5.1.56, 4.1.3.19 | Fluta_2184 | -
CTP:N-glycoloylneuraminate cytidylyltransferase | H(+) + diphosphate(3-) + CMP-N-glycoloyl-beta-neuraminate(2-) <-> N-glycoloylneuraminate + CTP(3-) | intracellular | 2.7.7.43 | Fluta_0219 or Fluta_2180 | -
UDP-N-acetyl-D-glucosamine 2-epimerase | UDP-N-acetyl-alpha-D-glucosamine(2-) <-> UDP-N-acetyl-alpha-D-mannosamine | intracellular | 5.1.3.14 | MetaCyc_GHMH_741_MONOMER or MetaCyc_GHMH_2221_MONOMER | -
UDP-N-acetyl-D-glucosamine 2-epimerase | H2O + UDP-N-acetyl-alpha-D-glucosamine(2-) <-> H(+) + UDP + N-acetyl-alpha-D-mannosamine | intracellular | 3.2.1.-, 3.2.1.183, 5.1.3.14 | MetaCyc_GHMH_2215_MONOMER | -
GTP:alpha-D-mannose-1-phosphate guanylyltransferase | H(+) + GTP + alpha-D-mannose 1-phosphate(2-) <-> diphosphate(3-) + GDP-alpha-D-mannose | intracellular | 2.7.7.13 | Fluta_0877 | -
GDP:D-mannose-1-phosphate guanylyltransferase | H(+) + GDP-alpha-D-mannose + phosphate <-> H(+) + GDP(2-) + alpha-D-mannose 1-phosphate(2-) | intracellular | 2.7.7.22 | Fluta_0877 or MetaCyc_GHMH_894_MONOMER | -
UTP:beta-L-arabinose-1-phosphate uridylyltransferase | H(+) + diphosphate(3-) + UDP-L-arabinose(2-) <-> H(+) + UTP (3-) + beta-L-arabinose 1-phosphate(2-) | intracellular | 2.7.7.37, 2.7.7.64 | MetaCyc_GHMH_358_MONOMER | -
UTP:N-acetyl-alpha-D-glucosamine-1-phosphate uridylyltransferase | H(+) + diphosphate(3-) + UDP-N-acetyl-alpha-D-glucosamine(2-) <-> H(+) + UTP (3-) + N-acetyl-alpha-D-glucosamine 1-phosphate(2-) | intracellular | 2.7.7.23 | MetaCyc_GHMH_1659_MONOMER | -

Subsystem: Amino sugar and nucleotide sugar metabolism